AGORA2 Escherichia coli EC4421: Galactose metabolism
Organism: Escherichia coli EC4421
15 reactions and 21 genes.

- 2-Dehydro-3-deoxy-D-galactonate 6-phosphate <=> Glyceraldehyde 3-phosphate + Pyruvate in the cytosol. 2-dehydro-3-deoxy-6-phosphogalactonate aldolase (EC 4.1.2.21), encoded by ECEC4421_RS07265. MetaNetX MNXR55208.
- D-Tagatose 1,6-biphosphate <=> Dihydroxyacetone phosphate + Glyceraldehyde 3-phosphate in the cytosol. Tagatose-bisphosphate aldolase (EC 4.1.2.40), encoded by ECEC4421_RS06885. MetaNetX MNXR51075.
- 6-Phospho-D-galactose <=> D-Tagatose 6-phosphate in the cytosol. galactose-6-phosphate isomerase (EC 5.3.1.26), encoded by ECEC4421_RS24555 or WP_000151715.1. MetaNetX MNXR55526.
- Galactitol 1-phosphate + Nicotinamide adenine dinucleotide <=> proton + Nicotinamide adenine dinucleotide - reduced + D-Tagatose 6-phosphate in the cytosol. Galactitol-1-phosphate dehydrogenase (EC 1.1.1.251), encoded by (WP_000844219.1 or ECEC4421_RS12155) or (WP_000844219.1 or ECEC4421_RS12155). MetaNetX MNXR2713.
- Galactitol 1-phosphate + Nicotinamide adenine dinucleotide <=> L-Tagatose 6-phosphate + Nicotinamide adenine dinucleotide - reduced in the cytosol. galactitol-1-phosphate:NAD+ oxidoreductase, encoded by ECEC4421_RS12155 or WP_000844219.1.
- 3-Ketolactose + Water <=> 3-Keto-beta-D-galactose + beta D-glucose in the cytosol. 3-Ketolactose galactohydrolase, encoded by WP_000177948.1 or ECEC4421_RS22985.
- Water + Lactose => D-Galactose + D-glucose in the cytosol. b-galactosidase (EC 3.2.1.23), encoded by (WP_000177948.1 or ECEC4421_RS22985) or (WP_000177948.1 or ECEC4421_RS22985). MetaNetX MNXR93705.
- D-Galactose + proton + Nicotinamide adenine dinucleotide - reduced <=> galactitol + Nicotinamide adenine dinucleotide in the cytosol. D-Galactose:NAD+ 1-oxidoreductase, encoded by WP_001186359.1.
- D-Galactose + proton + Nicotinamide adenine dinucleotide phosphate - reduced <=> galactitol + Nicotinamide adenine dinucleotide phosphate in the cytosol. D-Galactose:NADP+ 1-Oxidoreductase (EC 1.1.1.21), encoded by WP_001186359.1. Rhea 37970; KEGG R01095; MetaNetX MNXR100003.
- ATP + D-Galactose => ADP + D-galactopyranose 1-phosphate + proton in the cytosol. Galactokinase (EC 2.7.1.6), encoded by WP_000053415.1 or ECEC4421_RS21010. MetaNetX MNXR32659.
- D-galactopyranose 1-phosphate + proton + UTP <=> Diphosphate + UDP-D-galactose(2-) in the cytosol. Galactose-1-Phosphate Uridylyltransferase (EC 2.7.7.10, 2.7.7.64), encoded by WP_000191541.1 or ECEC4421_RS21005. Rhea 14212; KEGG R00502; MetaNetX MNXR100014.
- UDPglucose <=> UDP-D-galactose(2-) in the cytosol. UDPglucose 4-Epimerase (EC 5.1.3.2), encoded by ECEC4421_RS21000 or ECEC4421_RS12365 or WP_001265443.1. KEGG R00291; MetaNetX MNXR105057.
- D-galactopyranose 1-phosphate + UDPglucose <=> D-Glucose 1-phosphate + UDP-D-galactose(2-) in the cytosol. UDPglucose-Hexose-1-Phosphate Uridylyltransferase (EC 2.7.7.12), no gene assigned. KEGG R00955; MetaNetX MNXR105090.
- D-Glucose 1-phosphate + proton + UTP <=> Diphosphate + UDPglucose in the cytosol. UTP-Glucose-1-Phosphate Uridylyltransferase (EC 2.7.7.9), encoded by WP_000718995.1 or ECEC4421_RS0126615 or WP_000183060.1 or ECEC4421_RS16920. MetaNetX MNXR69105.
- 1,4-Lactone + Water <=> 4-Hydroxyacid + proton in the cytosol. 1,4-Lactone hydroxyacylhydrolase, encoded by WP_000635546.1.

Genes: ECEC4421_RS07265, WP_001186359.1, ECEC4421_RS24555, WP_000151715.1, WP_000053415.1, ECEC4421_RS21010, WP_000191541.1, ECEC4421_RS21005, WP_000718995.1, ECEC4421_RS0126615, WP_000183060.1, ECEC4421_RS16920, WP_000844219.1, ECEC4421_RS12155, WP_000177948.1, ECEC4421_RS22985, WP_000635546.1, ECEC4421_RS06885, ECEC4421_RS21000, ECEC4421_RS12365, WP_001265443.1